Path2Models BMID000000141496: Biosynthesis of type II polyketide products
Organism: Leadbetterella byssophila (strain DSM 17132 / KACC 11308 / 4M15)
1 reaction and 1 gene.
The model assigns no subsystems; reactions are grouped by the KEGG pathway of their KEGG reaction, so a group may be only a fragment of its pathway. Arrows are two-way because the pipeline did not curate directions.

reaction | equation | compartment | EC | gene rule | PMID
FMNH2:NAD+ oxidoreductase | 2 H(+) + NADH(2-) + flavin mononucleotide <=> FMNH2 + NAD(+) | intracellular | 1.5.1.-, 1.5.1.29, 1.5.1.39, 1.5.1.41, 1.5.1.42 | MetaCyc_GHFA_208_MONOMER | -